One subsystem of Lactobacillus parabuchneri strain FAM23281 (Tjmoutinho/Lactobacillus), a genome-scale metabolic model of Lentilactobacillus parabuchneri: 11 reactions and 12 genes.
The model file names no subsystems; reactions are grouped by the subsystem or pathway that their identifiers have in BiGG, VMH, KEGG or MetaCyc, so a group may be only a fragment of its pathway.

- Phosphate + N-Ribosylnicotinamide <-> H+ + Nicotinamide + Ribose 1-phosphate in the cytosol. N-Ribosylnicotinamide:orthophosphate ribosyltransferase (EC 2.4.2.1), encoded by 152331__SBML_DOT!SBML_DOT__peg_._1661.
- H2O + Nicotinamide -> NH3 + Niacin in the cytosol. Nicotinamide amidohydrolase (EC 3.5.1.19, 3.5.1.4), encoded by 152331__SBML_DOT!SBML_DOT__peg_._1992.
- Phosphate + Nicotinate D-ribonucleoside <-> H+ + Niacin + Ribose 1-phosphate in the cytosol. Nicotinate D-ribonucleoside:orthophosphate ribosyltransferase (EC 2.4.2.1), encoded by 152331__SBML_DOT!SBML_DOT__peg_._1661.
- PPi + Nicotinate ribonucleotide <-> PRPP + Niacin in the cytosol. Nicotinate D-ribonucleotide:diphosphate phosphoribosyltransferase (EC 2.4.2.11), encoded by 152331__SBML_DOT!SBML_DOT__peg_._1852 or 152331__SBML_DOT!SBML_DOT__peg_._360.
- H+ + PRPP + Quinolinate -> CO2 + PPi + Nicotinate ribonucleotide in the cytosol. Nicotinate-nucleotide:pyrophosphate phosphoribosyltransferase (carboxylating) (EC 2.4.2.19), encoded by 152331__SBML_DOT!SBML_DOT__peg_._1644.
- ATP + Nicotinate ribonucleotide <-> PPi + Deamido-NAD in the cytosol. ATP:nicotinamide-nucleotide adenylyltransferase (EC 2.7.7.1, 2.7.7.18), encoded by 152331__SBML_DOT!SBML_DOT__peg_._2070 or 152331__SBML_DOT!SBML_DOT__peg_._2070.
- ATP + NH3 + Deamido-NAD -> NAD + PPi + AMP + 2 H+ in the cytosol. deamido-NAD+:ammonia ligase (AMP-forming) (EC 6.3.1.5, 6.3.5.1), encoded by 152331__SBML_DOT!SBML_DOT__peg_._1853.
- NAD + NADPH <-> NADH + NADP in the cytosol. NADPH:NAD+ oxidoreductase (B-specific) (EC 1.6.1.1, 1.6.1.2, 1.6.1.3), encoded by (152331__SBML_DOT!SBML_DOT__peg_._1499 or 152331__SBML_DOT!SBML_DOT__peg_._1500) or 152331__SBML_DOT!SBML_DOT__peg_._1501.
- ATP + N-Ribosylnicotinamide <-> ADP + H+ + Nicotinamide ribonucleotide in the cytosol. ATP:N-ribosylnicotinamide 5'-phosphotransferase (EC 2.7.1.22), encoded by 152331__SBML_DOT!SBML_DOT__peg_._2278.
- ATP + Nicotinamide ribonucleotide <-> NAD + PPi in the cytosol. ATP:nicotinamide-nucleotide adenylyltransferase (EC 2.7.7.1, 2.7.7.18), encoded by 152331__SBML_DOT!SBML_DOT__peg_._2070.
- ATP + NAD <-> NADP + ADP + H+ in the cytosol. ATP:NAD+ 2'-phosphotransferase (EC 2.7.1.23), encoded by 152331__SBML_DOT!SBML_DOT__peg_._277.

Subsystem: Nicotinate and nicotinamide metabolism